Phenylalanine metabolism in Klebsiella pneumoniae UHKPC48
Subsystem of AGORA2 Klebsiella pneumoniae UHKPC48, a genome-scale metabolic model of Klebsiella pneumoniae UHKPC48, version 2.01. It holds 29 reactions and 57 genes.
Reactions are grouped by the subsystem they have in other AGORA2 strains.

1. 3-hydroxycinnamate hydroxylase, EC 1.14.13.-
   3-hydroxycinnamic acid + H+ + NADH + O2 → 2,3-dihydroxicinnamic acid + H2O + NAD+  (cytoplasm)
   Genes: HK51_RS04265

2. 2,3-dihydroxycinnamate 1,2-dioxygenase, EC 1.13.11.16
   2,3-dihydroxicinnamic acid + O2 → H+ + 2-hydroxy-6-ketononatrienedioate  (cytoplasm)
   Genes: HK51_RS04270

3. 2-hydroxy-6-ketononotrienedioate hydrolase, EC 3.7.1.14
   H2O + 2-hydroxy-6-ketononatrienedioate → Fumarate + H+ + 2-Oxopent-4-enoate  (cytoplasm)
   Genes: HK51_RS04275 or HK51_RS07345

4. 2-oxopent-4-enoate hydratase, EC 4.2.1.80
   H2O + 2-Oxopent-4-enoate → 4-Hydroxy-2-oxopentanoate  (cytoplasm)
   Genes: WP_002908598.1 or HK51_RS04280

5. 4-hydroxy-2-oxopentanoate aldolase, EC 4.1.3.39
   4-Hydroxy-2-oxopentanoate → Acetaldehyde + Pyruvate  (cytoplasm)
   Genes: WP_004151836.1 or HK51_RS04290 or HK51_RS04290 or WP_004151836.1

6. 3-(3-hydroxy-phenyl)propionate hydroxylase, EC 1.14.13.-
   3-(3-hydroxy-phenyl)propionate + H+ + NADH + O2 → 3-(2,3-Dihydroxyphenyl)propanoate + H2O + NAD+  (cytoplasm)
   Genes: HK51_RS04265

7. 2,3-dihydroxypheylpropionate 1,2-dioxygenase, EC 1.13.11.16
   3-(2,3-Dihydroxyphenyl)propanoate + O2 → H+ + 2-Hydroxy-6-oxonona-2,4-diene-1,9-dioate  (cytoplasm)
   Genes: HK51_RS04270

8. 2-hydroxy-6-ketonona-2,4-dienedioic acid hydrolase, EC 3.7.1.-
   H2O + 2-Hydroxy-6-oxonona-2,4-diene-1,9-dioate → H+ + 2-Oxopent-4-enoate + Succinate  (cytoplasm)
   Genes: HK51_RS04275 or HK51_RS07345

9. L-Arogenate hydro-lyase, EC 4.2.1.51
   L-Arogenate + H+ → CO2 + H2O + L-phenylalanine  (cytoplasm)
   Genes: 1284801.3.1609_14.peg

10. Phenylalanine Transaminase, EC 2.6.1.1, 2.6.1.42, 2.6.1.5, 2.6.1.57, 2.6.1.58, 2.6.1.9
   2-Oxoglutarate + L-phenylalanine ⇌ L-glutamate + keto-phenylpyruvate  (cytoplasm)
   Genes: 1284801.3.1294_21.peg or 1284801.3.1295_21.peg or 1284801.3.1633_21.peg or 1284801.3.2175_16.peg or 1284801.3.2796_20.peg or 1284801.3.4446_21.peg or 1284801.3.4464_21.peg or 1284801.3.4772_16.peg or 1284801.3.4776_21.peg or 1284801.3.4841_21.peg or 1284801.3.4933_21.peg

11. L-arogenate aminotransferase
   L-Arogenate + 2-Oxoglutarate ⇌ L-glutamate + Prephenate  (cytoplasm)
   Genes: WP_004174227.1 or HK51_RS23070

12. L-arogenate:2-oxoglutarate aminotransferase, EC 2.6.1.57
   L-Arogenate + Oxaloacetate ⇌ L-aspartate + Prephenate  (cytoplasm)
   Genes: 1284801.3.1294_21.peg or 1284801.3.1295_21.peg or 1284801.3.1633_21.peg or 1284801.3.2175_16.peg or 1284801.3.2796_20.peg or 1284801.3.4446_21.peg or 1284801.3.4464_21.peg or 1284801.3.4772_16.peg or 1284801.3.4776_21.peg or 1284801.3.4841_21.peg or 1284801.3.4933_21.peg

13. prephenate dehydratase, EC 4.2.1.51
   H+ + Prephenate → CO2 + H2O + keto-phenylpyruvate  (cytoplasm)
   Genes: 1284801.3.1609_14.peg or 1284801.3.2825_10_13.peg

14. Phenylpyruvate:Oxygen Oxidoreductase (Hydroxylating, Decarboxylating), EC 1.13.11.27
   O2 + keto-phenylpyruvate → 2-Hydroxyphenylacetate + CO2  (cytoplasm)
   Genes: WP_004151843.1 or HK51_RS04225 or WP_004151843.1 or HK51_RS04225

15. L-Phenylalanine Carboxy-Lyase, EC 4.1.1.28, 4.1.1.53
   H+ + L-phenylalanine → CO2 + 2-phenylethanamine  (cytoplasm)
   Genes: HK51_RS24250 or WP_004151857.1

16. L-Phenylalanine ammonia-lyase
   L-phenylalanine ⇌ trans-Cinnamate + Ammonium  (cytoplasm)
   Genes: HK51_RS26510 or WP_002895420.1

17. 3-deoxy-D-arabino-heptulosonate 7-phosphate synthetase, EC 4.1.2.15
   D-Erythrose 4-phosphate + H2O + Phosphoenolpyruvate → 2-Dehydro-3-deoxy-D-arabino-heptonate 7-phosphate + phosphate  (cytoplasm)
   Genes: unknown gene and (HK51_RS25490 or HK51_RS13190 or HK51_RS04040) and unknown gene

18. 3-dehydroquinate synthase, EC 4.2.3.4
   2-Dehydro-3-deoxy-D-arabino-heptonate 7-phosphate → 3-Dehydroquinate + phosphate  (cytoplasm)
   Genes: WP_002920264.1 or HK51_RS21735

19. 3-dehydroquinate dehydratase, irreversible, EC 4.2.1.10
   3-Dehydroquinate → 3-Dehydroshikimate + H2O  (cytoplasm)
   Genes: HK51_RS20255 or HK51_RS20985 or WP_002918732.1

20. shikimate dehydrogenase, EC 1.1.1.25
   3-Dehydroshikimate + H+ + NADPH ⇌ NADP+ + Shikimate  (cytoplasm)
   Genes: HK51_RS05400 or HK51_RS04235 or HK51_RS08120 or HK51_RS20265 or WP_002908801.1 or WP_002891619.1 or WP_002884583.1 or HK51_RS16105 or WP_002919126.1 or WP_002888460.1

21. shikimate kinase, EC 2.7.1.71
   ATP + Shikimate → ADP + H+ + Shikimate 5-phosphate  (cytoplasm)
   Genes: 1284801.3.1056_1.peg or 1284801.3.4353_3.peg

22. 3-phosphoshikimate 1-carboxyvinyltransferase, EC 2.5.1.19
   Phosphoenolpyruvate + Shikimate 5-phosphate ⇌ 5-O-(1-Carboxyvinyl)-3-phosphoshikimate + phosphate  (cytoplasm)
   Genes: 1284801.3.4952_6.peg

23. chorismate synthase, EC 4.2.3.5
   5-O-(1-Carboxyvinyl)-3-phosphoshikimate → chorismate + phosphate  (cytoplasm)
   Genes: 1284801.3.4306_9.peg

24. chorismate mutase, EC 5.4.99.5
   chorismate → Prephenate  (cytoplasm)
   Genes: 1284801.3.2825_10_13.peg or 1284801.3.2827_10_23.peg

25. Quinate:NAD+ 5-oxidoreductase
   NAD+ + Quinate ⇌ 3-Dehydroquinate + H+ + NADH  (cytoplasm)
   Genes: WP_002907558.1

26. Melilotate 3-monooxygenase, EC 1.14.13.4
   H+ + Melilotate + NADH + O2 → 3-(2,3-Dihydroxyphenyl)propanoate + H2O + NAD+  (cytoplasm)
   Genes: HK51_RS04265

27. Quinate:pyrroloquinoline-quinone 5-oxidoreductase, EC 1.1.99.25
   Pyrroloquinoline-quinone + Quinate → 3-Dehydroquinate + Reduced pyrroloquinoline-quinone  (cytoplasm)
   Genes: HK51_RS03405

28. Phenylacetaldehyde:NAD+ Oxidoreductase Phenylalanine Metabolism Styrene Degradation, EC 1.2.1.5
   H2O + NAD+ + phenylacetaldehyde → 2 H+ + NADH + phenylacetate  (cytoplasm)
   Genes: HK51_RS03730 or WP_004151587.1

29. Phenylacetate Coenzyme A Ligase, EC 6.2.1.30
   ATP + CoA + phenylacetate → AMP + phenylacetyl-CoA(4-) + Diphosphate  (cytoplasm)
   Genes: HK51_RS15405